Organism: Bos taurus
Category: Metabolite Pathway / Metabolic
Propagated by homology from SMP0021478

Reactions among these elements:
1. Dihydroxyacetone phosphate + NADH => Glycerol 3-phosphate + NAD; catalysed by Glycerol-3-phosphate dehydrogenase [NAD(+)], cytoplasmic (GPD1)
2. Palmitoleyl-CoA + Glycerol 3-phosphate => Coenzyme A + LysoPA(16:1(9Z)/0:0); catalysed by Glycerol-3-phosphate acyltransferase (GNPAT), glycerol-3-phosphate acyltransferase
3. LysoPA(16:1(9Z)/0:0) + Arachidonyl-CoA => Coenzyme A + PA(16:1(9Z)/20:4(5Z,8Z,11Z,14Z)); catalysed by 1-Acyl-sn-glycerol-3-phosphate acyltransferase (AGPAT1)
4. PA(16:1(9Z)/20:4(5Z,8Z,11Z,14Z)) + Water => DG(16:1(9Z)/20:4(5Z,8Z,11Z,14Z)/0:0) + Phosphate; catalysed by Phosphatidate phosphatase
5. DG(16:1(9Z)/20:4(5Z,8Z,11Z,14Z)/0:0) + Oleoyl-CoA => TG(16:1(9Z)/20:4(5Z,8Z,11Z,14Z)/18:1(9Z)) + Coenzyme A; catalysed by Diacylglycerol O-acyltransferase

Proteins:
Glycerol-3-phosphate dehydrogenase [NAD(+)], cytoplasmic (GPD1, Q5EA88)

Metabolites:
Arachidonyl-CoA; Coenzyme A; DG(16:1(9Z)/20:4(5Z,8Z,11Z,14Z)/0:0); Dihydroxyacetone phosphate; Glycerol 3-phosphate; Hydrogen Ion; LysoPA(16:1(9Z)/0:0); NAD; NADH; Oleoyl-CoA; PA(16:1(9Z)/20:4(5Z,8Z,11Z,14Z)); Palmitoleyl-CoA; Phosphate; TG(16:1(9Z)/20:4(5Z,8Z,11Z,14Z)/18:1(9Z)); Water

Summary:
A triglyceride (TG, triacylglycerol, TAG, or triacylglyceride) is an ester derived from glycerol and three fatty acids. Triglycerides are the main constituents of body fat in humans and other animals, as well as vegetable fat. They are also present in the blood to enable the bidirectional transference of adipose fat and blood glucose from the liver, and are a major component of human skin oils. (Wikipedia) De novo biosynthesis of triglycerides is also known as the phosphatidic acid pathway, and it is mainly associated with the liver and adipose tissue. All membrane-localized enzymes are coloured dark green in the image. First, dihydroxyacetone phosphate (or glycerone phosphate) from glycolysis is used by the cytosolic enzyme glycerol-3-phosphate dehydrogenase [NAD(+)] to synthesize sn-glycerol 3-phosphate. Second, the mitochondrial outer membrane enzyme glycerol-3-phosphate acyltransferase esterifies an acyl-group to the sn-1 position of sn-glycerol 3-phosphate to form 1-acyl-sn-glycerol 3-phosphate (lysophosphatidic acid or LPA). The next three steps are localized to the endoplasmic reticulum membrane. The enzyme 1-acyl-sn-glycerol-3-phosphate acyltransferase converts LPA into phosphatidic acid (1,2-diacyl-sn-glycerol 3-phosphate) by esterifying an acyl-group to the sn-2 position of the glycerol backbone. Next, magnesium-dependent phosphatidate phosphatase catalyzes the conversion of phosphatidic acid into diacylglycerol. Last, the enzyme diacylglycerol O-acyltransferase synthesizes triacylglycerol from diacylglycerol and a fatty acyl-CoA.

References:
PMID 16305752, PMID 16276094, PMID 11860120, PMID 19393038, PMID 11827942, PMID 12077321

Pathway: De Novo Triacylglycerol Biosynthesis TG(16:1(9Z)/20:4(5Z,8Z,11Z,14Z)/18:1(9Z)) (SMP0154583, PW156252)